bin_133 (David-Lee86/min-com-choc): L-tyrosine biosynthesis I
Organism: an organism or community that the file does not name
3 reactions and 3 genes.

1. L-Tyrosine:2-oxoglutarate aminotransferase (TYROSINE-AMINOTRANSFERASE-RXN)
   L-tyrosine + 2-oxoglutarate <-> 3-(4-hydroxyphenyl)pyruvate + L-glutamate  (cytosol)
   Genes: (bin_133_contig16_14732_15898_+) or (bin_133_contig16_13480_14655_+)

2. Chorismate pyruvatemutase (CHORISMATEMUT-RXN)
   chorismate -> prephenate  (cytosol)

3. Prephenate:NAD+ oxidoreductase(decarboxylating) (PREPHENATEDEHYDROG-RXN)
   prephenate + NAD+ -> 3-(4-hydroxyphenyl)pyruvate + CO2 + NADH  (cytosol)
   Genes: bin_133_contig4_173463_174323_-

Genes: bin_133_contig4_173463_174323_-, bin_133_contig16_14732_15898_+, bin_133_contig16_13480_14655_+